Glutathione metabolism in Gardnerella vaginalis
Subsystem of 2702.482 (emmamglass/bacterialvaginosis_interactions), a genome-scale metabolic model of Gardnerella vaginalis. It holds 3 reactions and 2 genes.
The model file names no subsystems; reactions are grouped by the subsystem or pathway that their identifiers have in BiGG, VMH, KEGG or MetaCyc, so a group may be only a fragment of its pathway.
The model names genes by KEGG entries, such as dat:HRM2_06250. These are probably homologs, not this organism's own genes.

1. S-adenosylmethioninamine:cadaverine 3-aminopropyltransferase (rxn12049_c), EC 2.5.1.16
   Cadaverine + S-Adenosylmethioninamine <=> Aminopropylcadaverine + H+ + 5-Methylthioadenosine  (cytosol)
   Genes: dat:HRM2_06250

2. Cytosol Aminopeptidase (rxn31689_c), EC 3.4.11.1, 3.4.11.2, 3.4.11.23
   R-S-Cysteinylglycine + H2O <=> R-S-Alanine + Glycine  (cytosol)
   Genes: gva:HMPREF0424_1149

3. L-cysteinylglycine dipeptidase (rxn32991_c), EC 3.4.11.1, 3.4.11.2, 3.4.11.23
   Cys-Gly + H2O <=> Glycine + L-Cysteine  (cytosol)
   Genes: gva:HMPREF0424_1149

Genes: dat:HRM2_06250, gva:HMPREF0424_1149